A KEGG organism pathway
Organism: Rahnella aquatilis HX2 (Prokaryotes > Bacteria > Enterobacteria > Rahnella) (part 5 of 10)
Projected from a reference pathway through KEGG orthologs, so not all of it need apply to this organism.

Reaction sequence 56:
Step 3: [Dihydrolipoyllysine-residue acetyltransferase] S-acetyldihydrolipoyllysine => Acetyl-CoA + Enzyme N6-(dihydrolipoyl)lysine. Acetyl-CoA + Enzyme N6-(dihydrolipoyl)lysine <=> CoA + [Dihydrolipoyllysine-residue acetyltransferase] S-acetyldihydrolipoyllysine (R02569, EC 2.3.1.12). Catalysed by pyruvate dehydrogenase E2 component (dihydrolipoyllysine-residue acetyltransferase): aceF (Q7S_18865).
  Alternative to steps 1-3: Pyruvate <=> Acetyl-CoA. Pyruvate + CoA + NAD+ <=> Acetyl-CoA + CO2 + NADH + H+ (R00209, EC 1.2.1.104). Catalysed by pyruvate dehydrogenase E1 component: aceE; dihydrolipoyl dehydrogenase: Q7S_18855; pyruvate dehydrogenase E2 component (dihydrolipoyllysine-residue acetyltransferase): aceF. Alternatively: 2 Reduced ferredoxin + Acetyl-CoA + CO2 + 2 H+ <=> 2 Oxidized ferredoxin + Pyruvate + CoA (R01196, EC 1.2.7.1). Catalysed by pyruvate-ferredoxin/flavodoxin oxidoreductase: Q7S_10545, Q7S_25911. Alternatively: Pyruvate + CoA + Oxidized flavodoxin <=> Acetyl-CoA + CO2 + Reduced flavodoxin (R10866, EC 1.2.8.1). Catalysed by pyruvate-ferredoxin/flavodoxin oxidoreductase: Q7S_10545, Q7S_25911.
Step 4: Enzyme N6-(dihydrolipoyl)lysine <=> Enzyme N6-(lipoyl)lysine. Reaction R07618 (Q7S_18855), as in step 6 of reaction sequence 4.

Reaction sequence 57:
Step 1: D-Glucose 1-phosphate <=> dTDP-glucose. dTTP + D-Glucose 1-phosphate <=> Diphosphate + dTDP-glucose (R02328, EC 2.7.7.24). Catalysed by glucose-1-phosphate thymidylyltransferase: Q7S_08540.
Step 2: dTDP-glucose <=> dTDP-4-oxo-6-deoxy-D-glucose. dTDP-glucose <=> dTDP-4-oxo-6-deoxy-D-glucose + H2O (R06513, EC 4.2.1.46). Catalysed by dTDP-glucose 4,6-dehydratase: Q7S_08545.
Step 3: dTDP-4-oxo-6-deoxy-D-glucose <=> dTDP-4-dehydro-beta-L-rhamnose (R06514, EC 5.1.3.13). Catalysed by dTDP-4-dehydrorhamnose 3,5-epimerase: Q7S_08555.
Step 4: dTDP-4-dehydro-beta-L-rhamnose <=> dTDP-L-rhamnose. dTDP-L-rhamnose + NADP+ <=> dTDP-4-dehydro-beta-L-rhamnose + NADPH + H+ (R02777, EC 1.1.1.133). Catalysed by dTDP-4-dehydrorhamnose reductase: Q7S_08560.

Reaction sequence 58:
Step 1: Octanoyl-[acp] <=> [Lipoyl-carrier protein E2]-N6-octanoyl-L-lysine. Octanoyl-[acp] + Lipoyl-carrier protein E2 <=> [Lipoyl-carrier protein E2]-N6-octanoyl-L-lysine + Acyl-carrier protein (R12427, EC 2.3.1.181). Catalysed by lipoyl(octanoyl) transferase: Q7S_16205.
Step 2: [Lipoyl-carrier protein E2]-N6-octanoyl-L-lysine <=> Enzyme N6-(dihydrolipoyl)lysine. [Lipoyl-carrier protein E2]-N6-octanoyl-L-lysine + [Fe-S] cluster scaffold protein carrying a [4Fe-4S]2+ cluster + 2 S-Adenosyl-L-methionine + 2 Reduced [2Fe-2S] ferredoxin + 8 H+ <=> Enzyme N6-(dihydrolipoyl)lysine + [Fe-S] cluster scaffold protein + 2 Hydrogen sulfide + 4 Fe2+ + 2 L-Methionine + 2 5'-Deoxyadenosine + 2 Oxidized [2Fe-2S] ferredoxin (R12423, EC 2.8.1.8). Catalysed by lipoyl synthase: Q7S_16215.
Step 3: From the substrate of step 1: Octanoyl-[acp] <=> [Glycine cleavage system H]-N6-octanoyl-L-lysine. Octanoyl-[acp] + Glycine cleavage system H <=> [Glycine cleavage system H]-N6-octanoyl-L-lysine + Acyl-carrier protein (R12428, EC 2.3.1.181). Catalysed by lipoyl(octanoyl) transferase: Q7S_16205.
Step 4: [Glycine cleavage system H]-N6-octanoyl-L-lysine <=> Dihydrolipoylprotein. [Glycine cleavage system H]-N6-octanoyl-L-lysine + [Fe-S] cluster scaffold protein carrying a [4Fe-4S]2+ cluster + 2 S-Adenosyl-L-methionine + 2 Reduced [2Fe-2S] ferredoxin + 8 H+ <=> Dihydrolipoylprotein + [Fe-S] cluster scaffold protein + 2 Hydrogen sulfide + 4 Fe2+ + 2 L-Methionine + 2 5'-Deoxyadenosine + 2 Oxidized [2Fe-2S] ferredoxin (R12424, EC 2.8.1.8). Catalysed by lipoyl synthase: Q7S_16215.

Reaction sequence 59:
Step 1: GMP <=> Guanosine. GMP + H2O <=> Guanosine + Orthophosphate (R01227, EC 3.1.3.5, 3.1.3.-). Catalysed by 5'-nucleotidase: Q7S_16075; 5'/3'-nucleotidase: surE; GMP/IMP 5'-nucleotidase: Q7S_01290.
Step 2: Guanosine <=> Guanine. Guanosine + Orthophosphate <=> Guanine + alpha-D-Ribose 1-phosphate (R02147, EC 2.4.2.1). Catalysed by purine-nucleoside phosphorylase: Q7S_19450; purine-nucleoside/S-methyl-5'-thioadenosine phosphorylase / adenosine deaminase: Q7S_03415; purine/pyrimidine-nucleoside phosphorylase: Q7S_17130.
Step 3: Guanine <=> Xanthine. Guanine + H2O <=> Xanthine + Ammonia (R01676, EC 3.5.4.3). Catalysed by guanine deaminase: Q7S_11225.
Step 4: Xanthine <=> Urate. Reaction R02103 (Q7S_11215, Q7S_11210), as in step 7 of reaction sequence 33.

Reaction sequence 60:
Step 1: 5-(2-Hydroxyethyl)-4-methylthiazole <=> 4-Methyl-5-(2-phosphooxyethyl)thiazole. ATP + 5-(2-Hydroxyethyl)-4-methylthiazole <=> ADP + 4-Methyl-5-(2-phosphooxyethyl)thiazole (R04448, EC 2.7.1.50). Catalysed by hydroxyethylthiazole kinase: Q7S_05085.
Step 2: New starting compound: 4-Amino-5-hydroxymethyl-2-methylpyrimidine <=> 4-Amino-2-methyl-5-(phosphooxymethyl)pyrimidine. ATP + 4-Amino-5-hydroxymethyl-2-methylpyrimidine <=> ADP + 4-Amino-2-methyl-5-(phosphooxymethyl)pyrimidine (R03471, EC 2.7.1.49). Catalysed by hydroxymethylpyrimidine/phosphomethylpyrimidine kinase: Q7S_05090.
Step 3: 4-Amino-2-methyl-5-(phosphooxymethyl)pyrimidine <=> 4-Amino-5-hydroxymethyl-2-methylpyrimidine diphosphate. Reaction R04509 (Q7S_05090), as in step 7 of reaction sequence 19.
Step 4: 4-Amino-5-hydroxymethyl-2-methylpyrimidine diphosphate + 4-Methyl-5-(2-phosphooxyethyl)thiazole <=> Thiamin monophosphate. 4-Amino-5-hydroxymethyl-2-methylpyrimidine diphosphate + 4-Methyl-5-(2-phosphooxyethyl)thiazole <=> Diphosphate + Thiamin monophosphate (R03223, EC 2.5.1.3). Catalysed by thiamine-phosphate pyrophosphorylase: Q7S_20970.

Reaction sequence 61:
Step 1: D-Glucose 1-phosphate <=> dTDP-glucose. Reaction R02328 (Q7S_08540), as in step 1 of reaction sequence 57.
Step 2: dTDP-glucose <=> dTDP-4-oxo-6-deoxy-D-glucose. Reaction R06513 (Q7S_08545), as in step 2 of reaction sequence 57.
Step 3: dTDP-4-oxo-6-deoxy-D-glucose <=> dTDP-4-amino-4,6-dideoxy-D-galactose. dTDP-4-amino-4,6-dideoxy-D-galactose + 2-Oxoglutarate <=> dTDP-4-oxo-6-deoxy-D-glucose + L-Glutamate (R04438, EC 2.6.1.59). Catalysed by dTDP-4-amino-4,6-dideoxygalactose transaminase: Q7S_21640.
Step 4: dTDP-4-amino-4,6-dideoxy-D-galactose <=> dTDP-4-acetamido-4,6-dideoxy-alpha-D-galactose. Acetyl-CoA + dTDP-4-amino-4,6-dideoxy-D-galactose <=> CoA + dTDP-4-acetamido-4,6-dideoxy-alpha-D-galactose (R10142, EC 2.3.1.210). Catalysed by dTDP-4-amino-4,6-dideoxy-D-galactose acyltransferase: Q7S_21645.

Reaction sequence 62:
Step 1: 3-Phospho-D-glycerate <=> 3-Phosphonooxypyruvate. 3-Phospho-D-glycerate + NAD+ <=> 3-Phosphonooxypyruvate + NADH + H+ (R01513, EC 1.1.1.95). Catalysed by D-3-phosphoglycerate dehydrogenase / 2-oxoglutarate reductase: Q7S_17655, Q7S_17675.
Step 2: 3-Phosphonooxypyruvate <=> O-Phospho-L-serine. O-Phospho-L-serine + 2-Oxoglutarate <=> 3-Phosphonooxypyruvate + L-Glutamate (R04173, EC 2.6.1.52). Catalysed by phosphoserine aminotransferase: Q7S_07275, Q7S_16430.
Step 3: O-Phospho-L-serine <=> L-Serine. O-Phospho-L-serine + H2O <=> L-Serine + Orthophosphate (R00582, EC 3.1.3.3). Catalysed by phosphoserine phosphatase: serB (Q7S_19435).

Reaction sequence 63:
Step 1: Chorismate <=> Prephenate (R01715, EC 5.4.99.5). Catalysed by chorismate mutase: Q7S_05120; chorismate mutase / prephenate dehydratase: pheA (Q7S_03395); chorismate mutase / prephenate dehydrogenase: tyrA (Q7S_03390).
Step 2: Prephenate <=> Phenylpyruvate. Prephenate <=> Phenylpyruvate + H2O + CO2 (R01373, EC 4.2.1.51, 4.2.1.91). Catalysed by cyclohexadienyl dehydratase: Q7S_20755; chorismate mutase / prephenate dehydratase: pheA.
Step 3: Phenylpyruvate <=> L-Phenylalanine. L-Phenylalanine + 2-Oxoglutarate <=> Phenylpyruvate + L-Glutamate (R00694, EC 2.6.1.1, 2.6.1.57, 2.6.1.9). Catalysed by aspartate aminotransferase: Q7S_08040, Q7S_13500; aspartate aminotransferase: Q7S_07385; histidinol-phosphate aminotransferase: Q7S_08625, Q7S_10960; aromatic-amino-acid transaminase: Q7S_20735.

Reaction sequence 64:
Step 1: Chorismate <=> Prephenate. Reaction R01715 (Q7S_05120, pheA, tyrA), as in step 1 of reaction sequence 63.
Step 2: Prephenate <=> 3-(4-Hydroxyphenyl)pyruvate. Prephenate + NAD+ <=> 3-(4-Hydroxyphenyl)pyruvate + CO2 + NADH + H+ (R01728, EC 1.3.1.12). Catalysed by chorismate mutase / prephenate dehydrogenase: tyrA.
Step 3: 3-(4-Hydroxyphenyl)pyruvate <=> L-Tyrosine. L-Tyrosine + 2-Oxoglutarate <=> 3-(4-Hydroxyphenyl)pyruvate + L-Glutamate (R00734, EC 2.6.1.1, 2.6.1.57, 2.6.1.9). Catalysed by aspartate aminotransferase: Q7S_08040, Q7S_13500; aspartate aminotransferase: Q7S_07385; histidinol-phosphate aminotransferase: Q7S_08625, Q7S_10960; aromatic-amino-acid transaminase: Q7S_20735.

Reaction sequence 65:
Step 1: L-Glutamate <=> L-Glutamyl 5-phosphate. ATP + L-Glutamate <=> ADP + L-Glutamyl 5-phosphate (R00239, EC 2.7.2.11). Catalysed by glutamate 5-kinase: Q7S_04555.
Step 2: L-Glutamyl 5-phosphate <=> L-Glutamate 5-semialdehyde. L-Glutamate 5-semialdehyde + Orthophosphate + NADP+ <=> L-Glutamyl 5-phosphate + NADPH + H+ (R03313, EC 1.2.1.41). Catalysed by glutamate-5-semialdehyde dehydrogenase: proA (Q7S_04560).
Step 3: L-Glutamate 5-semialdehyde <=> (S)-1-Pyrroline-5-carboxylate. L-Glutamate 5-semialdehyde <=> (S)-1-Pyrroline-5-carboxylate + H2O (R03314). Non-enzymatic.
Step 4: (S)-1-Pyrroline-5-carboxylate <=> L-Proline. L-Proline + NADP+ <=> (S)-1-Pyrroline-5-carboxylate + NADPH + H+ (R01251, EC 1.5.1.2). Catalysed by pyrroline-5-carboxylate reductase: Q7S_09355, Q7S_17875, Q7S_25036.

Reaction sequence 66:
Step 1: alpha-D-Glucose <=> alpha-D-Glucose 6-phosphate. Reaction R01786 (glk), as in step 1 of reaction sequence 12.
Step 2: alpha-D-Glucose 6-phosphate <=> D-Glucose 1-phosphate. D-Glucose 1-phosphate <=> alpha-D-Glucose 6-phosphate (R00959, EC 5.4.2.2). Catalysed by phosphoglucomutase: Q7S_16005.
Step 3: D-Glucose 1-phosphate <=> UDP-glucose. UTP + D-Glucose 1-phosphate <=> Diphosphate + UDP-glucose (R00289, EC 2.7.7.9). Catalysed by UTP--glucose-1-phosphate uridylyltransferase: Q7S_08520.

Reaction sequence 67:
Step 1: Choline <=> Betaine aldehyde. Choline + Acceptor <=> Betaine aldehyde + Reduced acceptor (R01025, EC 1.1.99.1). Catalysed by choline dehydrogenase: Q7S_06710.
Step 2: Betaine aldehyde <=> Betaine. Betaine aldehyde + NAD+ + H2O <=> Betaine + NADH + 2 H+ (R02565, EC 1.2.1.8). Catalysed by betaine-aldehyde dehydrogenase: Q7S_06705. Alternatively: Betaine aldehyde + NADP+ + H2O <=> Betaine + NADPH + 2 H+ (R02566, EC 1.2.1.8). Catalysed by betaine-aldehyde dehydrogenase: Q7S_06705.

Reaction sequence 68:
Step 1: Nitrate <=> Nitrite. Nitrite + Acceptor + H2O <=> Nitrate + Reduced acceptor (R00798, EC 1.7.99.-). Catalysed by nitrate reductase / nitrite oxidoreductase, alpha subunit: Q7S_12365; nitrate reductase / nitrite oxidoreductase, beta subunit: Q7S_12360; assimilatory nitrate reductase catalytic subunit: Q7S_12065; nitrate reductase gamma subunit: Q7S_12350. Alternatively: Nitrate + Hydroquinone <=> Nitrite + Quinone + H2O (R09497, EC 1.7.5.1). Catalysed by nitrate reductase / nitrite oxidoreductase, alpha subunit: Q7S_12365; nitrate reductase / nitrite oxidoreductase, beta subunit: Q7S_12360; nitrate reductase gamma subunit: Q7S_12350.
Step 2: Nitrite <=> Ammonia. Ammonia + 3 NAD+ + 2 H2O <=> Nitrite + 3 NADH + 3 H+ (R00787, EC 1.7.1.15). Catalysed by nitrite reductase (NADH) large subunit: Q7S_01375; nitrite reductase (NADH) small subunit: nirD (Q7S_01370).

Reaction sequence 69:
Step 1: Phosphatidate <=> CDP-diacylglycerol. CTP + Phosphatidate <=> Diphosphate + CDP-diacylglycerol (R01799, EC 2.7.7.41). Catalysed by phosphatidate cytidylyltransferase: cdsA (Q7S_04095).
Step 2: CDP-diacylglycerol <=> Phosphatidylserine. CDP-diacylglycerol + L-Serine <=> CMP + Phosphatidylserine (R01800, EC 2.7.8.8). Catalysed by CDP-diacylglycerol---serine O-phosphatidyltransferase: pssA (Q7S_03435).
Step 3: Phosphatidylserine <=> Phosphatidylethanolamine. Phosphatidylserine <=> Phosphatidylethanolamine + CO2 (R02055, EC 4.1.1.65). Catalysed by phosphatidylserine decarboxylase: psd (Q7S_02085).

Reaction sequence 70:
Step 1: Carbamoyl phosphate + L-Ornithine <=> L-Citrulline. Carbamoyl phosphate + L-Ornithine <=> Orthophosphate + L-Citrulline (R01398, EC 2.1.3.3). Catalysed by ornithine carbamoyltransferase: Q7S_19770, Q7S_19795.
Step 2: L-Citrulline + L-Aspartate <=> N-(L-Arginino)succinate. ATP + L-Citrulline + L-Aspartate <=> AMP + Diphosphate + N-(L-Arginino)succinate (R01954, EC 6.3.4.5). Catalysed by argininosuccinate synthase: Q7S_03675.
Step 3: N-(L-Arginino)succinate <=> L-Arginine + Fumarate. N-(L-Arginino)succinate <=> Fumarate + L-Arginine (R01086, EC 4.3.2.1). Catalysed by argininosuccinate lyase: Q7S_11015, Q7S_21835.

Reaction sequence 71:
Step 1: 6-Sulfo-beta-D-quinovose <=> 6-Deoxy-6-sulfo-D-fructose (R10765, EC 5.3.1.31). Catalysed by sulfoquinovose isomerase: Q7S_20710.
Step 2: 6-Deoxy-6-sulfo-D-fructose <=> 6-Deoxy-6-sulfo-D-fructose 1-phosphate. ATP + 6-Deoxy-6-sulfo-D-fructose <=> ADP + 6-Deoxy-6-sulfo-D-fructose 1-phosphate (R10970, EC 2.7.1.184). Catalysed by sulfofructose kinase: Q7S_20725.
Step 3: 6-Deoxy-6-sulfo-D-fructose 1-phosphate <=> (2S)-3-Sulfolactaldehyde. 6-Deoxy-6-sulfo-D-fructose 1-phosphate <=> Glycerone phosphate + (2S)-3-Sulfolactaldehyde (R10760, EC 4.1.2.57). Catalysed by sulfofructosephosphate aldolase: Q7S_20715.
Step 4: (2S)-3-Sulfolactaldehyde <=> (2S)-2,3-Dihydroxypropane-1-sulfonate. (2S)-2,3-Dihydroxypropane-1-sulfonate + NAD+ <=> (2S)-3-Sulfolactaldehyde + NADH + H+ (R10719, EC 1.1.1.373). Catalysed by 4-hydroxybutyrate dehydrogenase / sulfolactaldehyde 3-reductase: Q7S_20720.

Reaction sequence 72:
Step 1: D-Fructose 6-phosphate <=> D-Mannose 6-phosphate. D-Mannose 6-phosphate <=> D-Fructose 6-phosphate (R00772, EC 5.3.1.8). Catalysed by mannose-6-phosphate isomerase: Q7S_11160.
Step 2: D-Mannose 6-phosphate <=> D-Mannose 1-phosphate (R01818, EC 5.4.2.8). Catalysed by phosphomannomutase: Q7S_18055, Q7S_21415.
Step 3: D-Mannose 1-phosphate <=> GDP-mannose. GTP + D-Mannose 1-phosphate <=> Diphosphate + GDP-mannose (R00885, EC 2.7.7.13). Catalysed by mannose-1-phosphate guanylyltransferase: Q7S_18060.

Reaction sequence 73:
Step 1: L-Serine <=> O-Acetyl-L-serine. L-Serine + Acetyl-CoA <=> O-Acetyl-L-serine + CoA (R00586, EC 2.3.1.30). Catalysed by serine O-acetyltransferase: cysE (Q7S_21995).
Step 2: O-Acetyl-L-serine + Hydrogen sulfide <=> L-Cysteine. O-Acetyl-L-serine + Hydrogen sulfide <=> L-Cysteine + Acetate (R00897, EC 2.5.1.47). Catalysed by cysteine synthase: Q7S_05310, Q7S_16840.

Reaction sequence 74 (genes listed for only part of it):
Step 1: Dimethylallyl diphosphate + Isopentenyl diphosphate <=> Geranyl diphosphate. Dimethylallyl diphosphate + Isopentenyl diphosphate <=> Diphosphate + Geranyl diphosphate (R01658, EC 2.5.1.1). Catalysed by farnesyl diphosphate synthase: Q7S_16975.
Step 2: Geranyl diphosphate + Isopentenyl diphosphate <=> trans,trans-Farnesyl diphosphate. Geranyl diphosphate + Isopentenyl diphosphate <=> Diphosphate + trans,trans-Farnesyl diphosphate (R02003, EC 2.5.1.10). Catalysed by farnesyl diphosphate synthase: Q7S_16975.
Step 3: trans,trans-Farnesyl diphosphate + Isopentenyl diphosphate <=> Geranylgeranyl diphosphate. Reaction R02061. No gene is listed for this step.

Reaction sequence 75:
Step 1: L-Glutamate <=> gamma-L-Glutamyl-L-cysteine. ATP + L-Glutamate + L-Cysteine <=> ADP + Orthophosphate + gamma-L-Glutamyl-L-cysteine (R00894, EC 6.3.2.2). Catalysed by glutamate---cysteine ligase: Q7S_03225.
Step 2: gamma-L-Glutamyl-L-cysteine <=> Glutathione. ATP + gamma-L-Glutamyl-L-cysteine + Glycine <=> ADP + Orthophosphate + Glutathione (R00497, EC 6.3.2.3). Catalysed by glutathione synthase: Q7S_17850.

Reaction sequence 76:
Step 1: Acetyl-CoA <=> Acetyl phosphate. Acetyl-CoA + Orthophosphate <=> CoA + Acetyl phosphate (R00230, EC 2.3.1.8). Catalysed by phosphate acetyltransferase: Q7S_06005.
Step 2: Acetyl phosphate <=> Acetate. ATP + Acetate <=> ADP + Acetyl phosphate (R00315, EC 2.7.2.1). Catalysed by acetate kinase: Q7S_06010.

Reaction sequence 77:
Step 1: Starch <=> D-Glucose 1-phosphate. Starch + Orthophosphate <=> Amylose + D-Glucose 1-phosphate (R02111, EC 2.4.1.1). Catalysed by glycogen phosphorylase: Q7S_01035, Q7S_01115, Q7S_02660; 4-alpha-glucanotransferase: malQ (Q7S_01120), malQ (Q7S_02665); glycogen debranching enzyme: Q7S_01020.
Step 2: D-Glucose 1-phosphate <=> D-Glucose 6-phosphate (R08639, EC 5.4.2.2). Catalysed by phosphoglucomutase: Q7S_16005.

Reaction sequence 78:
Step 1: L-Proline <=> (S)-1-Pyrroline-5-carboxylate. L-Proline + Quinone <=> (S)-1-Pyrroline-5-carboxylate + Hydroquinone (R01253, EC 1.5.5.2). Catalysed by RHH-type transcriptional regulator, proline utilization regulon repressor / proline dehydrogenase / delta 1-pyrroline-5-carboxylate dehydrogenase: putA (Q7S_12465).
Step 2: (S)-1-Pyrroline-5-carboxylate <=> L-Glutamate 5-semialdehyde. L-Glutamate 5-semialdehyde <=> (S)-1-Pyrroline-5-carboxylate + H2O (R03314). Non-enzymatic.
Step 3: L-Glutamate 5-semialdehyde <=> L-Glutamate. L-Glutamate 5-semialdehyde + NADP+ + H2O <=> L-Glutamate + NADPH + H+ (R13148, EC 1.2.1.88). Catalysed by RHH-type transcriptional regulator, proline utilization regulon repressor / proline dehydrogenase / delta 1-pyrroline-5-carboxylate dehydrogenase: putA.

Reaction sequence 79:
Step 1: UDP-N-acetyl-alpha-D-glucosamine <=> UDP-N-acetyl-D-mannosamine (R00420, EC 5.1.3.14). Catalysed by UDP-N-acetylglucosamine 2-epimerase (non-hydrolysing): Q7S_21655.
Step 2: UDP-N-acetyl-D-mannosamine <=> UDP-N-acetyl-D-mannosaminouronate. UDP-N-acetyl-D-mannosamine + 2 NAD+ + H2O <=> UDP-N-acetyl-D-mannosaminouronate + 2 NADH + 2 H+ (R03317, EC 1.1.1.336). Catalysed by UDP-N-acetyl-D-mannosaminuronic acid dehydrogenase: wecC (Q7S_21650).

Reaction sequence 80 (genes listed for only part of it):
Step 1: Acetyl-CoA <=> Pyruvate. Reaction R01196 (Q7S_10545, Q7S_25911), as in the alternative to steps 1-3 of reaction sequence 56. Alternatively: Reaction R10866 (Q7S_10545, Q7S_25911), as in the alternative to steps 1-3 of reaction sequence 56.
Step 2: Pyruvate <=> Phosphoenolpyruvate. ATP + Pyruvate + H2O <=> AMP + Phosphoenolpyruvate + Orthophosphate (R00199, EC 2.7.9.2). Catalysed by pyruvate, water dikinase: Q7S_13970.
Step 3: Phosphoenolpyruvate <=> Oxaloacetate. Orthophosphate + Oxaloacetate <=> H2O + Phosphoenolpyruvate + CO2 (R00345, EC 4.1.1.31). Catalysed by phosphoenolpyruvate carboxylase: Q7S_21855.
Step 4: Oxaloacetate <=> (S)-Malate. Reaction R00342 (Q7S_02315), as in step 10 of reaction sequence 4.
Step 5: (S)-Malate <=> Fumarate. Reaction R01082 (Q7S_25341, fumC), as in step 9 of reaction sequence 4.
Step 6: Fumarate <=> Succinate. Reaction R02164 (sdhA, Q7S_15890, sdhC, sdhD, Q7S_02060, Q7S_02055, Q7S_02050, Q7S_02045), as in step 8 of reaction sequence 4. Alternatively: Succinate + NAD+ <=> Fumarate + NADH + H+ (R00402, EC 1.3.1.6). Catalysed by fumarate reductase (NADH): Q7S_11695, Q7S_25351.
Step 7: Succinate <=> Succinyl-CoA. Reaction R00405 (Q7S_15870, sucC), as in step 7 of reaction sequence 4.
Step 8: Succinyl-CoA <=> 2-Oxoglutarate. Reaction R01197. No gene is listed for this step.
Step 9: 2-Oxoglutarate <=> Isocitrate. Reaction R00267 (Q7S_14725), as in step 3 of reaction sequence 4.
Step 10: Isocitrate <=> cis-Aconitate. Reaction R01900 (Q7S_12960, Q7S_18800), as in step 2 of reaction sequence 4.
Step 11: cis-Aconitate <=> Citrate. Reaction R01325 (Q7S_12960, Q7S_18800), as in step 2 of reaction sequence 4.
Step 12: Citrate <=> (3S)-Citryl-CoA. Reaction R01322. No gene is listed for this step.
Step 13: (3S)-Citryl-CoA <=> Oxaloacetate + Acetyl-CoA. Reaction R00354. No gene is listed for this step.

Reaction sequence 81 (genes listed for only part of it):
Step 1: CO2 + D-Ribulose 1,5-bisphosphate <=> 3-Phospho-D-glycerate. Reaction R00024. No gene is listed for this step.
Step 2: 3-Phospho-D-glycerate <=> 3-Phospho-D-glyceroyl phosphate. Reaction R01512 (pgk), as in step 7 of reaction sequence 12.
Step 3: 3-Phospho-D-glyceroyl phosphate <=> D-Glyceraldehyde 3-phosphate. Reaction R01061 (Q7S_10390, Q7S_11110), as in step 6 of reaction sequence 12.
Step 4: D-Glyceraldehyde 3-phosphate <=> Glycerone phosphate. Reaction R01015 (tpiA), as in step 5 of reaction sequence 12.
Step 5: D-Glyceraldehyde 3-phosphate + Glycerone phosphate <=> D-Fructose 1,6-bisphosphate. Reaction R01068 (Q7S_17730, Q7S_22946), as in step 4 of reaction sequence 12.
Step 6: D-Fructose 1,6-bisphosphate <=> D-Fructose 6-phosphate. Reaction R00762 (glpX, Q7S_02290), as in step 8 of reaction sequence 21.
Step 7: D-Fructose 6-phosphate + D-Glyceraldehyde 3-phosphate <=> D-Erythrose 4-phosphate + D-Xylulose 5-phosphate. Reaction R01067 (Q7S_05200, Q7S_05995, Q7S_06000, Q7S_17745), as in step 8 of reaction sequence 6.
Step 8: D-Erythrose 4-phosphate + Glycerone phosphate <=> Sedoheptulose 1,7-bisphosphate. Sedoheptulose 1,7-bisphosphate <=> Glycerone phosphate + D-Erythrose 4-phosphate (R01829, EC 4.1.2.13). Catalysed by fructose-bisphosphate aldolase, class II: Q7S_17730; fructose-bisphosphate aldolase, class I: Q7S_22946.
Step 9: From the product of step 7: D-Erythrose 4-phosphate + D-Fructose 6-phosphate <=> Sedoheptulose 7-phosphate + D-Glyceraldehyde 3-phosphate. Reaction R08575 (Q7S_05205, Q7S_19320), as in step 7 of reaction sequence 6.
Step 10: From the product of step 8: Sedoheptulose 1,7-bisphosphate <=> Sedoheptulose 7-phosphate. Reaction R01845. No gene is listed for this step.
Step 11: Sedoheptulose 7-phosphate + D-Glyceraldehyde 3-phosphate <=> D-Ribose 5-phosphate + D-Xylulose 5-phosphate. Reaction R01641 (Q7S_05200, Q7S_05995, Q7S_06000, Q7S_17745), as in step 6 of reaction sequence 6.
Step 12: D-Ribose 5-phosphate <=> D-Ribulose 5-phosphate. Reaction R01056 (Q7S_17680), as in step 5 of reaction sequence 6.
Step 13: From the product of step 11: D-Xylulose 5-phosphate <=> D-Ribulose 5-phosphate. Reaction R01529 (Q7S_01350), as in step 4 of reaction sequence 6.
Step 14: D-Ribulose 5-phosphate <=> D-Ribulose 1,5-bisphosphate. ATP + D-Ribulose 5-phosphate <=> ADP + D-Ribulose 1,5-bisphosphate (R01523, EC 2.7.1.19). Catalysed by phosphoribulokinase: Q7S_01435.

Reaction sequence 82 (genes listed for only part of it):
Step 1: Malonyl-[acyl-carrier protein] <=> Malonyl-[acp] methyl ester. S-Adenosyl-L-methionine + Malonyl-[acyl-carrier protein] <=> S-Adenosyl-L-homocysteine + Malonyl-[acp] methyl ester (R09543, EC 2.1.1.197). Catalysed by malonyl-CoA O-methyltransferase: Q7S_15605.
Step 2: Malonyl-[acp] methyl ester <=> 3-Ketoglutaryl-[acp] methyl ester. Malonyl-[acp] methyl ester + Malonyl-[acyl-carrier protein] <=> 3-Ketoglutaryl-[acp] methyl ester + CO2 + Acyl-carrier protein (R10115, EC 2.3.1.179, 2.3.1.41). Catalysed by 3-oxoacyl-[acyl-carrier-protein] synthase I: Q7S_04290, Q7S_05825; 3-oxoacyl-[acyl-carrier-protein] synthase II: Q7S_04305, Q7S_14900, Q7S_22175.
Step 3: 3-Ketoglutaryl-[acp] methyl ester <=> 3-Hydroxyglutaryl-[acp] methyl ester. 3-Ketoglutaryl-[acp] methyl ester + NADPH + H+ <=> 3-Hydroxyglutaryl-[acp] methyl ester + NADP+ (R10116, EC 1.1.1.100). Catalysed by 3-oxoacyl-[acyl-carrier protein] reductase: fabG, Q7S_08090, Q7S_10520, Q7S_20605.
Step 4: 3-Hydroxyglutaryl-[acp] methyl ester <=> Enoylglutaryl-[acp] methyl ester. 3-Hydroxyglutaryl-[acp] methyl ester <=> Enoylglutaryl-[acp] methyl ester + H2O (R10117, EC 4.2.1.59). Catalysed by 3-hydroxyacyl-[acyl-carrier-protein] dehydratase: fabZ.
Step 5: Enoylglutaryl-[acp] methyl ester <=> Glutaryl-[acp] methyl ester. Reaction R10118. No gene is listed for this step.
Step 6: Glutaryl-[acp] methyl ester <=> 3-Ketopimeloyl-[acp] methyl ester. Glutaryl-[acp] methyl ester + Malonyl-[acyl-carrier protein] <=> 3-Ketopimeloyl-[acp] methyl ester + CO2 + Acyl-carrier protein (R10119, EC 2.3.1.179, 2.3.1.41). Catalysed by 3-oxoacyl-[acyl-carrier-protein] synthase I: Q7S_04290, Q7S_05825; 3-oxoacyl-[acyl-carrier-protein] synthase II: Q7S_04305, Q7S_14900, Q7S_22175.
Step 7: 3-Ketopimeloyl-[acp] methyl ester <=> 3-Hydroxypimeloyl-[acp] methyl ester. 3-Ketopimeloyl-[acp] methyl ester + NADPH + H+ <=> 3-Hydroxypimeloyl-[acp] methyl ester + NADP+ (R10120, EC 1.1.1.100). Catalysed by 3-oxoacyl-[acyl-carrier protein] reductase: fabG, Q7S_08090, Q7S_10520, Q7S_20605.
Step 8: 3-Hydroxypimeloyl-[acp] methyl ester <=> Enoylpimeloyl-[acp] methyl ester. 3-Hydroxypimeloyl-[acp] methyl ester <=> Enoylpimeloyl-[acp] methyl ester + H2O (R10121, EC 4.2.1.59). Catalysed by 3-hydroxyacyl-[acyl-carrier-protein] dehydratase: fabZ.
Step 9: Enoylpimeloyl-[acp] methyl ester <=> Pimeloyl-[acyl-carrier protein] methyl ester. Reaction R10122. No gene is listed for this step.
Step 10: Pimeloyl-[acyl-carrier protein] methyl ester <=> Pimeloyl-[acyl-carrier protein]. Pimeloyl-[acyl-carrier protein] methyl ester + H2O <=> Pimeloyl-[acyl-carrier protein] + Methanol (R09725, EC 3.1.1.85). Catalysed by pimeloyl-[acyl-carrier protein] methyl ester esterase: Q7S_01135.

Reaction sequence 83 (genes listed for only part of it):
Step 1: Cob(II)yrinate a,c diamide <=> Adenosyl cobyrinate a,c diamide. 2 ATP + 2 Cob(II)yrinate a,c diamide + [Reduced NADPH---hemoprotein reductase] <=> 2 Triphosphate + 2 Adenosyl cobyrinate a,c diamide + [Oxidized NADPH---hemoprotein reductase] (R12184, EC 2.5.1.17). Catalysed by cob(I)alamin adenosyltransferase: Q7S_12990.
Step 2: Adenosyl cobyrinate a,c diamide <=> Adenosyl cobyrinate hexaamide. Reaction R05225. No gene is listed for this step.
Step 3: Adenosyl cobyrinate hexaamide <=> Adenosyl cobinamide. Reaction R07302. No gene is listed for this step.
Step 4: Adenosyl cobinamide <=> Adenosyl cobinamide phosphate. Adenosyl cobinamide + ATP <=> Adenosyl cobinamide phosphate + ADP (R05221, EC 2.7.1.156). Catalysed by adenosylcobinamide kinase / adenosylcobinamide-phosphate guanylyltransferase: cobU (Q7S_13010). Alternatively: Adenosyl cobinamide + GTP <=> Adenosyl cobinamide phosphate + GDP (R06558, EC 2.7.1.156). Catalysed by adenosylcobinamide kinase / adenosylcobinamide-phosphate guanylyltransferase: cobU.
Step 5: Adenosyl cobinamide phosphate <=> Adenosine-GDP-cobinamide. Adenosyl cobinamide phosphate + GTP <=> Adenosine-GDP-cobinamide + Diphosphate (R05222, EC 2.7.7.62). Catalysed by adenosylcobinamide kinase / adenosylcobinamide-phosphate guanylyltransferase: cobU.
Step 6: New starting compound: Dimethylbenzimidazole <=> N1-(5-Phospho-alpha-D-ribosyl)-5,6-dimethylbenzimidazole. Nicotinate D-ribonucleotide + Dimethylbenzimidazole <=> Nicotinate + N1-(5-Phospho-alpha-D-ribosyl)-5,6-dimethylbenzimidazole + H+ (R04148, EC 2.4.2.21). Catalysed by nicotinate-nucleotide--dimethylbenzimidazole phosphoribosyltransferase: cobT (Q7S_12995).
Step 7: N1-(5-Phospho-alpha-D-ribosyl)-5,6-dimethylbenzimidazole <=> alpha-Ribazole. N1-(5-Phospho-alpha-D-ribosyl)-5,6-dimethylbenzimidazole + H2O <=> alpha-Ribazole + Orthophosphate (R04594, EC 3.1.3.73). Catalysed by alpha-ribazole phosphatase: Q7S_13000.
Step 8: Adenosine-GDP-cobinamide + alpha-Ribazole <=> Cobamide coenzyme. Cobamide coenzyme + GMP <=> Adenosine-GDP-cobinamide + alpha-Ribazole (R05223, EC 2.7.8.26). Catalysed by adenosylcobinamide-GDP ribazoletransferase: cobS (Q7S_13005).

Reaction sequence 84 (genes listed for only part of it):
Step 1: D-Erythrose 4-phosphate <=> 4-Phospho-D-erythronate. D-Erythrose 4-phosphate + NAD+ + H2O <=> 4-Phospho-D-erythronate + NADH + H+ (R01825, EC 1.2.1.72). Catalysed by D-erythrose 4-phosphate dehydrogenase: Q7S_17740.
Step 2: 4-Phospho-D-erythronate <=> 2-Oxo-3-hydroxy-4-phosphobutanoate. Reaction R04210. No gene is listed for this step.

This pathway is Metabolic pathways - Rahnella aquatilis HX2.
KEGG pathway raa01100
